Peptide metabolism in Staphylococcus aureus subsp aureus MSSA476
Subsystem of AGORA2 Staphylococcus aureus subsp aureus MSSA476, a genome-scale metabolic model of Staphylococcus aureus subsp aureus MSSA476, version 2.01. It holds 18 reactions and 3 genes.

- L-alanyl-L-aspartate + H2O <=> L-alanine + L-aspartate in the cytosol. Hydrolysis of L-alanyl-L-aspartate (EC 3.4.11.23), encoded by SAS_RS09825 or SAS_RS04350 or SAS_RS07805.
- L-alanyl-L-glutamine + H2O <=> L-alanine + L-glutamine in the cytosol. Hydrolysis of L-alanyl-L-glutamine (EC 3.4.11.23), encoded by SAS_RS09825 or SAS_RS04350 or SAS_RS07805.
- L-alanyl-L-glutamate + H2O <=> L-alanine + L-glutamate in the cytosol. Hydrolysis of L-alanyl-L-glutamate (EC 3.4.11.23), encoded by SAS_RS09825 or SAS_RS04350 or SAS_RS07805.
- L-alanylglycine + H2O <=> L-alanine + Glycine in the cytosol. Hydrolysis of L-alanylglycine (EC 3.4.11.23), encoded by SAS_RS09825 or SAS_RS04350 or SAS_RS07805.
- L-alanyl-L-histidine + H2O <=> L-alanine + L-histidine in the cytosol. Hydrolysis of L-alanyl-L-histidine (EC 3.4.11.23), encoded by SAS_RS09825 or SAS_RS04350 or SAS_RS07805.
- L-alanyl-L-leucine + H2O <=> L-alanine + L-leucine in the cytosol. Hydrolysis of L-alanyl-L-leucine (EC 3.4.11.23), encoded by SAS_RS09825 or SAS_RS04350 or SAS_RS07805.
- L-alanyl-L-threonine + H2O <=> L-alanine + L-threonine in the cytosol. Hydrolysis of L-alanyl-L-threonine (EC 3.4.11.23), encoded by SAS_RS09825 or SAS_RS04350 or SAS_RS07805.
- H2O + L-methionyl-L-alanine <=> L-alanine + L-methionine in the cytosol. Hydrolysis of L-methionyl-L-alanine (EC 3.4.11.23), encoded by SAS_RS09825 or SAS_RS04350 or SAS_RS07805.
- Glycyl-L-methionine + H2O <=> Glycine + L-methionine in the cytosol. Hydrolysis of Glycyl-L-methionine (EC 3.4.11.23), encoded by SAS_RS09825 or SAS_RS04350 or SAS_RS07805.
- Glycyl-L-asparagine + H2O <=> L-asparagine + Glycine in the cytosol. Hydrolysis of Glycyl-L-asparagine (EC 3.4.11.23), encoded by SAS_RS09825 or SAS_RS04350 or SAS_RS07805.
- Glycyl-L-aspartate + H2O <=> L-aspartate + Glycine in the cytosol. Hydrolysis of Glycyl-L-aspartate (EC 3.4.11.23), encoded by SAS_RS09825 or SAS_RS04350 or SAS_RS07805.
- Glycyl-L-glutamine + H2O <=> L-glutamine + Glycine in the cytosol. Hydrolysis of Glycyl-L-glutamine (EC 3.4.11.23), encoded by SAS_RS09825 or SAS_RS04350 or SAS_RS07805.
- Glycyl-L-glutamate + H2O <=> L-glutamate + Glycine in the cytosol. Hydrolysis of Glycyl-L-glutamate (EC 3.4.11.23), encoded by SAS_RS09825 or SAS_RS04350 or SAS_RS07805.
- Glycylleucine + H2O <=> Glycine + L-leucine in the cytosol. Hydrolysis of Glycylleucine (EC 3.4.11.2), encoded by SAS_RS09825 or SAS_RS04350 or SAS_RS07805.
- Glycylphenylalanine + H2O <=> Glycine + L-phenylalanine in the cytosol. Hydrolysis of Glycylphenylalanine (EC 3.4.11.2), encoded by SAS_RS09825 or SAS_RS04350 or SAS_RS07805.
- Glycylproline + H2O <=> Glycine + L-proline in the cytosol. Hydrolysis of Prolylglycine (EC 3.4.13.18), encoded by SAS_RS09825 or SAS_RS04350 or SAS_RS07805.
- Glycyl-L-tyrosine + H2O <=> Glycine + L-tyrosine in the cytosol. Hydrolysis of Glycyl-L-tyrosine (EC 3.4.11.23), encoded by SAS_RS09825 or SAS_RS04350 or SAS_RS07805.
- Gly-Cys + H2O => L-cysteine + Glycine in the cytosol. Gly-Cys aminopeptidase, encoded by SAS_RS09825 or SAS_RS04350 or SAS_RS07805.

Genes: SAS_RS09825, SAS_RS04350, SAS_RS07805